Citric acid cycle in Streptococcus mutans 8ID3
Subsystem of AGORA2 Streptococcus mutans 8ID3, a genome-scale metabolic model of Streptococcus mutans 8ID3, version 2.01. It holds 9 reactions and 12 genes.

1. ATP-Citrate Lyase (ACITL), EC 2.3.3.8, 4.1.3.6
   ATP + Citrate + CoA -> Acetyl-CoA + ADP + Oxaloacetate + phosphate  (cytosol)
   Genes: WP_002262343.1

2. Oxaloacetate synthase, reversible (OAASr), EC 2.3.3.1, 2.3.3.3, 4.1.3.7
   Citrate + CoA + H+ <-> Acetyl-CoA + H2O + Oxaloacetate  (cytosol)
   Genes: 857153.3.105.peg

3. ITP oxaloacetate carboxy lyase adding ITP phosphoenolpyruvate forming, irreversible (OAACLi)
   ITP(3-) + Oxaloacetate -> CO2 + IDP(3-) + Phosphoenolpyruvate  (cytosol)
   Genes: coaC or SMU10_RS05660

4. phosphoenolpyruvate carboxykinase (PPCK), EC 4.1.1.49
   ATP + Oxaloacetate -> ADP + CO2 + Phosphoenolpyruvate  (cytosol)
   Genes: SMU10_RS06010

5. aconitase (half-reaction A, Citrate hydro-lyase) (ACONTa), EC 4.2.1.3
   Citrate <-> cis-Aconitate + H2O  (cytosol)
   Genes: unknown gene and (WP_002261871.1 or SMU10_RS08720)

6. aconitase (half-reaction B, Isocitrate hydro-lyase) (ACONTb), EC 4.2.1.3
   cis-Aconitate + H2O <-> Isocitrate  (cytosol)
   Genes: unknown gene and (SMU10_RS08720 or WP_002261871.1)

7. Isocitrate Dehydrogenase (NADP) (ICDHy), EC 1.1.1.42
   Isocitrate + NADP+ -> 2-Oxoglutarate + CO2 + NADPH  (cytosol)
   Genes: 857153.3.106_7.peg

8. Citrate Lyase (CITL), EC 4.1.3.6
   Citrate -> Acetate + Oxaloacetate  (cytosol)
   Genes: SMU10_RS00760 or SMU10_RS00755 or SMU10_RS00765

9. malic enzyme (NAD) (ME1), EC 1.1.1.38
   L-malate + NAD+ -> CO2 + NADH + Pyruvate  (cytosol)
   Genes: SMU10_RS02085

Genes: WP_002262343.1, WP_002261871.1, SMU10_RS08720, SMU10_RS00760, SMU10_RS00755, SMU10_RS00765, 857153.3.106_7.peg, SMU10_RS02085, coaC, SMU10_RS05660, 857153.3.105.peg, SMU10_RS06010